Nucleotide sugars metabolism in Acinetobacter baumannii strain 557600.4
Subsystem of iCN718 strain model 557600.4, a genome-scale metabolic model of Acinetobacter baumannii strain 557600.4. It holds 5 reactions and 2 genes.

1. Glucose-1-phosphate thymidylyltransferase (G1PTT), EC 2.7.7.24
   DTTP C10H13N2O14P3 + D-Glucose 1-phosphate + H+ → DTDPglucose + Diphosphate  (cytosol)

2. DTDPglucose 4,6-dehydratase (TDPGDH), EC 4.2.1.46
   DTDPglucose → DTDP-4-dehydro-6-deoxy-D-glucose + H2O  (cytosol)

3. DTDP-4-dehydrorhamnose 3,5-epimerase (TDPDRE), EC 5.1.3.13
   DTDP-4-dehydro-6-deoxy-D-glucose → DTDP-4-dehydro-6-deoxy-L-mannose  (cytosol)

4. DTDP-4-dehydrorhamnose reductase (TDPDRR), EC 1.1.1.133
   DTDP-4-dehydro-6-deoxy-L-mannose + H+ + NADPH → DTDP-L-rhamnose + NADP+  (cytosol)

5. UDPglucose 4-epimerase (UDG4EP)
   DTDPglucose ⇌ Dtdp-galactose  (cytosol)
   Genes: ABAYE1562 or ABAYE3804

Genes: ABAYE1562, ABAYE3804